filtered-Reactions.tbl (DriesClose/Validation-PaRMMoSaHN): putrescine degradation V
Organism: an organism or community that the file does not name
3 reactions and 5 genes.

- 2 H+ + NADH + beta-Alanine <-> H2O + NAD + 3-Aminopropanal in the cytosol. 3-aminopropanal:NAD+ oxidoreductase (EC 1.2.1.19, 1.5.1.35), encoded by HFBJIN_04055 or HFBJIN_10130 or HFBJIN_11770 or HFBJIN_13430 or HFBJIN_25270.
- H2O + NAD + 4-Aminobutanal -> 2 H+ + NADH + GABA in the cytosol. 4-aminobutanal:NAD+ 1-oxidoreductase (EC 1.2.1.19, 1.5.1.35), encoded by HFBJIN_04055 or HFBJIN_10130 or HFBJIN_11770 or HFBJIN_13430 or HFBJIN_25270.
- 2 H2O + NAD + 1-Pyrroline -> 2 H+ + NADH + GABA in the cytosol. 1-pyrroline dehydrogenase (EC 1.2.1.19, 1.5.1.35), encoded by HFBJIN_04055 or HFBJIN_11770 or HFBJIN_13430 or HFBJIN_25270.

Genes: HFBJIN_04055, HFBJIN_10130, HFBJIN_11770, HFBJIN_13430, HFBJIN_25270